blankName (saracardoso/Metabolic_Models): Lysine metabolism
Organism: Homo sapiens
37 reactions and 46 genes.

1. MAR04239, EC 1.2.4.2
   2-oxoadipate + CoA + NAD+ => CO2 + glutaryl-CoA + NADH  (mitochondria)
   Genes: DLD and OGDH and DLST
   Evidence: PMID 10676873

2. Acyl Coenzyme A Dehydrogenase for Glutaryl Coenzyme A, Forming Trans-Delta-2-Glutaryl Coenzyme A
   FAD + glutaryl-CoA => FADH2 + Trans-Delta-2-Glutaryl Coenzyme A  (mitochondria)
   Evidence: PMID 16573641, 18348873, 16111821

3. Acyl Coenzyme A Dehydrogenase for Glutaryl Coenzyme A, Forming 3-Hydroxy-Glutaryl Coenzyme A
   H2O + Trans-Delta-2-Glutaryl Coenzyme A => 3-Hydroxy-Glutaryl Coenzyme A  (mitochondria)
   Evidence: PMID 16573641, 18348873, 16111821

4. Formation of 3-Hydroxy-Glutarate
   H2O + 3-Hydroxy-Glutaryl Coenzyme A => CoA + H+ + 3-Hydroxy-Glutarate  (mitochondria)
   Evidence: PMID 16573641, 18348873, 16111821

5. Formation of Glutaconyl Coenzyme A
   FAD + glutaryl-CoA => FADH2 + Glutaconyl Coenzyme A  (mitochondria)
   Evidence: PMID 16573641, 18348873, 16111821, 15922108 Closed in the default model.

6. Formation of Glutaconic Acid
   H2O + Glutaconyl Coenzyme A => CoA + H+ + Glutaconate  (mitochondria)
   Evidence: PMID 16573641, 18348873, 16111821, 15922108 Closed in the default model.

7. MAR04596, EC 2.6.1.39
   2-oxoadipate + glutamate <=> AKG + L-2-aminoadipate  (cytosol)
   Genes: AADAT
   Evidence: PMID 8087205

8. MAR06979, EC 1.14.11.8
   AKG + N6,N6,N6-trimethyl-L-lysine + O2 => 3-hydroxy-N6,N6,N6-trimethyl-L-lysine + CO2 + succinate  (cytosol)
   Genes: TMLHE

9. MAR06980, EC 2.1.2.1
   3-hydroxy-N6,N6,N6-trimethyl-L-lysine + H+ => 4-trimethylammoniobutanal + glycine  (cytosol)
   Genes: SHMT2

10. MAR06981, EC 1.2.1.47
   4-trimethylammoniobutanal + H2O + NAD+ => gamma-butyrobetaine + 2 H+ + NADH  (cytosol)
   Genes: ALDH9A1

11. MAR06982, EC 1.4.11.1
   AKG + gamma-butyrobetaine + O2 => CO2 + L-carnitine + succinate  (cytosol)
   Genes: BBOX1 Closed in the default model.

12. MAR04599, EC 1.2.4.2
   2-oxoadipate + H+ + lipoamide => CO2 + S-glutaryldihydrolipoamide  (mitochondria)
   Genes: OGDH or DHTKD1 or OGDHL
   Evidence: PMID 10676873

13. MAR06415, EC 2.3.1.61
   CoA + S-glutaryldihydrolipoamide => dihydrolipoamide + glutaryl-CoA  (mitochondria)
   Genes: DLST
   Evidence: PMID 9620315

14. MAR04740, EC 1.14.17.1
   1-piperideine-6-carboxylate + H+ + H2O => 2-aminoadipate 6-semialdehyde  (cytosol)
   Evidence: PMID 3443096, 3443096, 7759508, 7759508, 9763470, 3443096, 7759508, 3443096, 9763470, 7759508, 3443096, 9763470, 7759508, 9763470, 3443096, 9763470, 7759508, 3443096, 3443096, 9763470, 7759508, 9763470, 7759508, 3443096, 9763470, 7759508, 3443096, 9763470, 7759508, 9763470 Closed in the default model.

15. MAR04737, EC 1.2.1.31
   2-aminoadipate 6-semialdehyde + H2O + NAD+ => 2 H+ + L-2-aminoadipate + NADH  (cytosol)
   Genes: ALDH7A1
   Evidence: PMID 2160277

16. MAR08017
   H2O + lysine + O2 => 6-amino-2-oxohexanoate + H+ + H2O2 + NH3  (peroxisome)

17. MAR08018
   6-amino-2-oxohexanoate => delta1-piperideine-2-carboxylate + H2O  (peroxisome)

18. MAR08019
   delta1-piperideine-2-carboxylate + H+ + NADH => L-pipecolate + NAD+  (peroxisome)

19. MAR08021, EC 1.5.3.1, 1.5.3.7
   L-pipecolate + O2 => 1-piperideine-6-carboxylate + H+ + H2O2  (peroxisome)
   Genes: PIPOX Closed in the default model.

20. MAR08025, EC 2.1.1.43
   [protein]-L-lysine + SAM => H+ + histone-N6-methyl-L-lysine + SAH  (nucleus)
   Genes: (KMT2C and KMT2B) or (KMT2C and KMT2D) or KMT2E or SETD1A or SUV39H1 or DOT1L or EZH2 or EZH1 or NSD2 or KMT5B or ASH1L or KMT2A or KMT5C or SETDB2 or SETD1B or SETDB1 or SETD7 or NSD3 or SUV39H2 or NSD1 or SETMAR or EHMT1 or SETD2 or KMT5A or EHMT2

21. MAR08026, EC 2.1.1.43
   histone-N6-methyl-L-lysine + SAM => [protein]-N6,N6-dimethyl-L-lysine + H+ + SAH  (nucleus)
   Genes: (KMT2C and KMT2B) or (KMT2C and KMT2D) or KMT2E or SETD1A or SUV39H1 or DOT1L or EZH2 or EZH1 or NSD2 or KMT5B or ASH1L or KMT2A or KMT5C or SETDB2 or SETD1B or SETDB1 or SETD7 or NSD3 or SUV39H2 or NSD1 or SETMAR or EHMT1 or SETD2 or KMT5A or EHMT2

22. MAR08027, EC 2.1.1.43
   [protein]-N6,N6-dimethyl-L-lysine + SAM => [protein]-N6,N6,N6-trimethyl-L-lysine + H+ + SAH  (nucleus)
   Genes: (KMT2C and KMT2B) or (KMT2C and KMT2D) or KMT2E or SETD1A or SUV39H1 or DOT1L or EZH2 or EZH1 or NSD2 or KMT5B or ASH1L or KMT2A or KMT5C or SETDB2 or SETD1B or SETDB1 or SETD7 or NSD3 or SUV39H2 or NSD1 or SETMAR or EHMT1 or SETD2 or KMT5A or EHMT2

23. MAR08029, EC 3.4.21.89, 3.4.-.-
   [protein]-N6,N6,N6-trimethyl-L-lysine + H2O => H+ + N6,N6,N6-trimethyl-L-lysine + [protein]  (endoplasmic reticulum)
   Genes: SPCS1 and SPCS2 and SPCS3 and SEC11A and SEC11C

24. Hydroxylation of 2-Oxoadipate, EC 1.1.1.172
   2-oxoadipate + H+ + NADH => NAD+ + 2-Hydroxyadipic Acid  (cytosol)
   Evidence: PMID 21962087 Closed in the default model.

25. Hydrolysis of Acetyl-Lysine, EC 3.5.1.17
   H2O + Acetyl-L-Lysine => acetate + lysine  (cytosol)
   Evidence: PMID 21962087 Closed in the default model.

26. MAR06974
   [protein] + lysine => [protein]-L-lysine + H2O  (cytosol)

27. MAR06975, EC 2.1.1.43
   [protein]-L-lysine + SAM => [protein]-N6-methyl-L-lysine + H+ + SAH  (cytosol)
   Genes: (KMT2C and KMT2B) or (KMT2C and KMT2D) or KMT2E or SETD1A or SUV39H1 or DOT1L or NSD2 or KMT5B or ASH1L or KMT2A or KMT5C or SETDB2 or SETD1B or SETDB1 or SETD7 or NSD3 or SUV39H2 or NSD1 or SETMAR or EHMT1 or SETD2 or KMT5A or SMYD3 or EHMT2

28. MAR06976, EC 2.1.1.43
   [protein]-N6-methyl-L-lysine + SAM => [protein]-N6,N6-dimethyl-L-lysine + H+ + SAH  (cytosol)
   Genes: (KMT2C and KMT2B) or (KMT2C and KMT2D) or KMT2E or SETD1A or SUV39H1 or DOT1L or NSD2 or KMT5B or ASH1L or KMT2A or KMT5C or SETDB2 or SETD1B or SETDB1 or SETD7 or NSD3 or SUV39H2 or NSD1 or SETMAR or EHMT1 or SETD2 or KMT5A or SMYD3 or EHMT2

29. MAR06977, EC 2.1.1.43
   [protein]-N6,N6-dimethyl-L-lysine + SAM => [protein]-N6,N6,N6-trimethyl-L-lysine + H+ + SAH  (cytosol)
   Genes: (KMT2C and KMT2B) or (KMT2C and KMT2D) or KMT2E or SETD1A or SUV39H1 or DOT1L or NSD2 or KMT5B or ASH1L or KMT2A or KMT5C or SETDB2 or SETD1B or SETDB1 or SETD7 or NSD3 or SUV39H2 or NSD1 or SETMAR or EHMT1 or SETD2 or KMT5A or SMYD3 or EHMT2

30. MAR06978, EC 3.4.21.89, 3.4.-.-
   [protein]-N6,N6,N6-trimethyl-L-lysine + H2O => [protein] + H+ + N6,N6,N6-trimethyl-L-lysine  (cytosol)
   Genes: SPCS1 and SPCS2 and SPCS3 and SEC11A and SEC11C

31. Formation of Homocitrulline, EC 2.1.3.8
   carbamoyl-phosphate + lysine <=> H+ + Pi + Homocitrulline  (cytosol)
   Evidence: PMID 21962087

32. Acetylation of Lysine
   acetyl-CoA + lysine => CoA + H+ + Acetyl-L-Lysine  (mitochondria)
   Evidence: PMID 21962087 Closed in the default model.

33. MAR04288, EC 1.5.1.8
   AKG + H+ + lysine + NADPH => H2O + NADP+ + saccharopine  (mitochondria)
   Genes: AASS Closed in the default model.

34. MAR04667, EC 1.5.1.9
   H2O + NAD+ + saccharopine => 2-aminoadipate 6-semialdehyde + glutamate + H+ + NADH  (mitochondria)
   Genes: AASS or SCCPDH
   Evidence: PMID 235294, 4774398 Closed in the default model.

35. MAR04739, EC 1.2.1.31
   2-aminoadipate 6-semialdehyde + H2O + NAD+ => 2 H+ + L-2-aminoadipate + NADH  (mitochondria)
   Genes: ALDH7A1 Closed in the default model.

36. MAR04597, EC 2.6.1.39
   2-oxoadipate + glutamate <=> AKG + L-2-aminoadipate  (mitochondria)
   Genes: AADAT
   Evidence: PMID 8087205

37. MAR04668, EC 1.5.1.10
   H2O + NADP+ + saccharopine => 2-aminoadipate 6-semialdehyde + glutamate + H+ + NADPH  (mitochondria)
   Genes: AASS
   Evidence: PMID 2117549 Closed in the default model.

Genes: DLD, OGDH, DLST, AASS, AADAT, DHTKD1, OGDHL, SCCPDH, ALDH7A1, KMT2C, KMT2B, KMT2D, KMT2E, SETD1A, SUV39H1, DOT1L, NSD2, KMT5B, ASH1L, KMT2A, KMT5C, SETDB2, SETD1B, SETDB1, SETD7, NSD3, SUV39H2, NSD1, SETMAR, EHMT1, SETD2, KMT5A, SMYD3, EHMT2, SPCS1, SPCS2, SPCS3, SEC11A, SEC11C, TMLHE, SHMT2, ALDH9A1, BBOX1, PIPOX, EZH2, EZH1